gapseq_com (YunliEricHsieh/IMIC): (8E,10E)-dodeca-8,10-dienol biosynthesis
Organism: an organism or community that the file does not name
47 reactions and 53 genes.
The model file names no subsystems; reactions are grouped by the subsystem or pathway that their identifiers have in BiGG, VMH, KEGG or MetaCyc, so a group may be only a fragment of its pathway.

1. acetyl-CoA:propanoyl-CoA 2-C-acetyltransferase
   Acetyl-CoA-c0 + Propionyl-CoA-c0 → 2-Methylacetoacetyl-CoA-c0 + CoA-c0  (c 8)
   Genes: HLX50_08465 or HLX50_19205

2. acetyl-CoA:propanoyl-CoA 2-C-acetyltransferase
   2-Methylacetoacetyl-CoA-c0 + CoA-c0 → Acetyl-CoA-c0 + Propionyl-CoA-c0  (c 8)
   Genes: HLX50_07360

3. butanoyl-CoA:acetyl-CoA C-butanoyltransferase
   Acetyl-CoA-c0 + Butyryl-CoA-c0 → 3-Oxohexanoyl-CoA-c0 + CoA-c0  (c 8)
   Genes: HLX50_02140 or HLX50_04245 or HLX50_07185 or HLX50_08315 or HLX50_16200

4. butanoyl-CoA:acetyl-CoA C-butanoyltransferase
   3-Oxohexanoyl-CoA-c0 + CoA-c0 → Acetyl-CoA-c0 + Butyryl-CoA-c0  (c 8)
   Genes: HLX50_04830

5. Octanoyl-CoA:acetyl-CoA C-acyltransferase
   Octanoyl-CoA-c0 + Acetyl-CoA-c0 → 3-Oxodecanoyl-CoA-c0 + CoA-c0  (c 8)
   Genes: HLX50_02015 or HLX50_07825 or HLX50_08110 or HLX50_14995 or HLX50_23655

6. Octanoyl-CoA:acetyl-CoA C-acyltransferase
   3-Oxodecanoyl-CoA-c0 + CoA-c0 → Octanoyl-CoA-c0 + Acetyl-CoA-c0  (c 8)
   Genes: HLX50_05355 or HLX50_09775 or HLX50_10420 or HLX50_18945 or HLX50_19225

7. Octanoyl-CoA:oxygen 2-oxidoreductase
   H+-c0 + Octanoyl-CoA-c0 + FAD-c0 → FADH2-c0 + (2E)-Octenoyl-CoA-c0  (c 8)
   Genes: HLX50_05355 or HLX50_09775 or HLX50_10420 or HLX50_18945 or HLX50_19225

8. Octanoyl-CoA:oxygen 2-oxidoreductase
   FADH2-c0 + (2E)-Octenoyl-CoA-c0 → H+-c0 + Octanoyl-CoA-c0 + FAD-c0  (c 8)
   Genes: HLX50_07370

9. Palmitoyl-CoA:oxygen 2-oxidoreductase
   H+-c0 + FAD-c0 + Palmitoyl-CoA-c0 → (2E)-Hexadecenoyl-CoA-c0 + FADH2-c0  (c 8)
   Genes: HLX50_09175

10. Lauroyl-CoA:(acceptor) 2,3-oxidoreductase
   (2E)-Dodecenoyl-CoA-c0 + FADH2-c0 → H+-c0 + Lauroyl-CoA-c0 + FAD-c0  (c 8)
   Genes: HLX50_09380

11. Lauroyl-CoA:(acceptor) 2,3-oxidoreductase
   H+-c0 + Lauroyl-CoA-c0 + FAD-c0 → (2E)-Dodecenoyl-CoA-c0 + FADH2-c0  (c 8)
   Genes: HLX50_08260

12. Tetradecanoyl-CoA:(acceptor) 2,3-oxidoreductase
   (2E)-Tetradecenoyl-CoA-c0 + FADH2-c0 → H+-c0 + Myristoyl-CoA-c0 + FAD-c0  (c 8)
   Genes: HLX50_07895 or HLX50_19220 or HLX50_21180

13. Tetradecanoyl-CoA:(acceptor) 2,3-oxidoreductase
   H+-c0 + Myristoyl-CoA-c0 + FAD-c0 → (2E)-Tetradecenoyl-CoA-c0 + FADH2-c0  (c 8)
   Genes: HLX50_21180

14. Hexanoyl-CoA:(acceptor) 2,3-oxidoreductase
   (2E)-Hexenoyl-CoA-c0 + FADH2-c0 → H+-c0 + Hexanoyl-CoA-c0 + FAD-c0  (c 8)
   Genes: HLX50_06850

15. Hexanoyl-CoA:acetyl-CoA C-acyltransferase
   Hexanoyl-CoA-c0 + Acetyl-CoA-c0 → 3-Oxooctanoyl-CoA-c0 + CoA-c0  (c 8)
   Genes: HLX50_02140

16. Hexanoyl-CoA:acetyl-CoA C-acyltransferase
   3-Oxooctanoyl-CoA-c0 + CoA-c0 → Hexanoyl-CoA-c0 + Acetyl-CoA-c0  (c 8)
   Genes: HLX50_07960

17. Hexanoyl-CoA:(acceptor) 2,3-oxidoreductase
   H+-c0 + Hexanoyl-CoA-c0 + FAD-c0 → (2E)-Hexenoyl-CoA-c0 + FADH2-c0  (c 8)
   Genes: HLX50_02140

18. Decanoyl-CoA:(acceptor) 2,3-oxidoreductase
   (2E)-Decenoyl-CoA-c0 + FADH2-c0 → H+-c0 + Decanoyl-CoA-c0 + FAD-c0  (c 8)
   Genes: HLX50_05355 or HLX50_09775 or HLX50_10420 or HLX50_18945 or HLX50_19225

19. Decanoyl-CoA:acetyl-CoA C-acyltransferase
   Decanoyl-CoA-c0 + Acetyl-CoA-c0 → 3-Oxododecanoyl-CoA-c0 + CoA-c0  (c 8)
   Genes: HLX50_02140 or HLX50_04245 or HLX50_07185 or HLX50_08315 or HLX50_16200

20. Decanoyl-CoA:acetyl-CoA C-acyltransferase
   3-Oxododecanoyl-CoA-c0 + CoA-c0 → Decanoyl-CoA-c0 + Acetyl-CoA-c0  (c 8)
   Genes: HLX50_12195

21. Decanoyl-CoA:(acceptor) 2,3-oxidoreductase
   H+-c0 + Decanoyl-CoA-c0 + FAD-c0 → (2E)-Decenoyl-CoA-c0 + FADH2-c0  (c 8)
   Genes: HLX50_08340

22. myristoyl-CoA:acetylCoA C-myristoyltransferase
   Acetyl-CoA-c0 + Myristoyl-CoA-c0 → 3-Oxopalmitoyl-CoA-c0 + CoA-c0  (c 8)
   Genes: HLX50_21085

23. myristoyl-CoA:acetylCoA C-myristoyltransferase
   3-Oxopalmitoyl-CoA-c0 + CoA-c0 → Acetyl-CoA-c0 + Myristoyl-CoA-c0  (c 8)
   Genes: HLX50_05355 or HLX50_09775 or HLX50_10420 or HLX50_18945 or HLX50_19225

24. Acyl-CoA:acetyl-CoA C-acyltransferase
   Acetyl-CoA-c0 + Acyl-CoA-c0 → CoA-c0 + 3-Oxoacyl-CoA-c0  (c 8)
   Genes: HLX50_11675 and HLX50_11670 and HLX50_22645

25. Acyl-CoA:acetyl-CoA C-acyltransferase
   CoA-c0 + 3-Oxoacyl-CoA-c0 → Acetyl-CoA-c0 + Acyl-CoA-c0  (c 8)
   Genes: HLX50_00165

26. Lauroyl-CoA:acetyl-CoA C-acyltransferase
   Acetyl-CoA-c0 + Lauroyl-CoA-c0 → 3-Oxotetradecanoyl-CoA-c0 + CoA-c0  (c 8)
   Genes: HLX50_21920

27. Lauroyl-CoA:acetyl-CoA C-acyltransferase
   3-Oxotetradecanoyl-CoA-c0 + CoA-c0 → Acetyl-CoA-c0 + Lauroyl-CoA-c0  (c 8)
   Genes: HLX50_10105

28. R07891
   Acetyl-CoA-c0 + OPC6-CoA-c0 → CoA-c0 + 3-Oxo-OPC8-CoA-c0  (c 8)
   Genes: HLX50_12585

29. acetyl-CoA C-acyltransferase, putative / 3-ketoacyl-CoA thiolase, putative
   3alpha,7alpha-Dihydroxy-5beta-24-oxocholestanoyl-CoA-c0 + CoA-c0 → Propionyl-CoA-c0 + Chenodeoxyglycocholoyl-CoA-c0  (c 8)
   Genes: HLX50_08530 or HLX50_11260 or HLX50_17800

30. R05506
   CoA-c0 + Benzoyl acetyl-CoA-c0 → H+-c0 + Acetyl-CoA-c0 + Benzoyl-CoA-c0  (c 8)

31. R07895
   Acetyl-CoA-c0 + OPC4-CoA-c0 → CoA-c0 + 3-Oxo-OPC6-CoA-c0  (c 8)
   Genes: (HLX50_12185 or HLX50_20740) and HLX50_12190

32. 7-methyl-3-oxo-6-octenoyl-CoA:acetyl-CoA C-acyltransferase
   CoA-c0 + 7-Methyl-3-oxo-6-octenoyl-CoA-c0 → Acetyl-CoA-c0 + 5-Methylhex-4-enoyl-CoA-c0  (c 8)
   Genes: HLX50_07270

33. R07899
   Acetyl-CoA-c0 + (+)-7-Isojasmonic acid CoA-c0 → CoA-c0 + 3-Oxo-OPC4-CoA-c0  (c 8)
   Genes: HLX50_04980 or HLX50_15330 or HLX50_16180

34. 3-methylcrotonyl-CoA:acetyl-CoA C-acyltransferase
   CoA-c0 + 5-Methyl-3-oxo-4-hexenoyl-CoA-c0 → H+-c0 + Acetyl-CoA-c0 + Dimethylacryloyl-CoA-c0  (c 8)
   Genes: HLX50_07270

35. R07937
   Acetyl-CoA-c0 + (4Z,7Z,10Z,13Z,16Z,19Z)-Docosahexaenoyl-CoA-c0 → CoA-c0 + (6Z,9Z,12Z,15Z,18Z,21Z)-3-Oxotetracosahexa-6,9,12,15,18,21-enoyl-CoA-c0  (c 8)
   Genes: HLX50_07270

36. 3-ketoacyl-CoA thiolase
   3-Oxostearoyl-CoA-c0 + CoA-c0 → H+-c0 + Acetyl-CoA-c0 + Palmitoyl-CoA-c0  (c 8)

37. R07953
   Acetyl-CoA-c0 + (4Z,7Z,10Z,13Z,16Z)-Docosapentaenoyl-CoA-c0 → CoA-c0 + (6Z,9Z,12Z,15Z,18Z)-3-Oxotetracosapenta-6,9,12,15,18-enoyl-CoA-c0  (c 8)
   Genes: HLX50_07270

38. R07891
   CoA-c0 + 3-Oxo-OPC8-CoA-c0 → Acetyl-CoA-c0 + OPC6-CoA-c0  (c 8)
   Genes: HLX50_04290

39. R05506
   H+-c0 + Acetyl-CoA-c0 + Benzoyl-CoA-c0 → CoA-c0 + Benzoyl acetyl-CoA-c0  (c 8)
   Genes: HLX50_04270 or HLX50_22380

40. R07895
   CoA-c0 + 3-Oxo-OPC6-CoA-c0 → Acetyl-CoA-c0 + OPC4-CoA-c0  (c 8)
   Genes: HLX50_04290

41. 7-methyl-3-oxo-6-octenoyl-CoA:acetyl-CoA C-acyltransferase
   Acetyl-CoA-c0 + 5-Methylhex-4-enoyl-CoA-c0 → CoA-c0 + 7-Methyl-3-oxo-6-octenoyl-CoA-c0  (c 8)
   Genes: HLX50_04290

42. R07899
   CoA-c0 + 3-Oxo-OPC4-CoA-c0 → Acetyl-CoA-c0 + (+)-7-Isojasmonic acid CoA-c0  (c 8)
   Genes: HLX50_04290

43. 3-methylcrotonyl-CoA:acetyl-CoA C-acyltransferase
   H+-c0 + Acetyl-CoA-c0 + Dimethylacryloyl-CoA-c0 → CoA-c0 + 5-Methyl-3-oxo-4-hexenoyl-CoA-c0  (c 8)
   Genes: HLX50_04290

44. R07937
   CoA-c0 + (6Z,9Z,12Z,15Z,18Z,21Z)-3-Oxotetracosahexa-6,9,12,15,18,21-enoyl-CoA-c0 → Acetyl-CoA-c0 + (4Z,7Z,10Z,13Z,16Z,19Z)-Docosahexaenoyl-CoA-c0  (c 8)
   Genes: HLX50_04290

45. R07953
   CoA-c0 + (6Z,9Z,12Z,15Z,18Z)-3-Oxotetracosapenta-6,9,12,15,18-enoyl-CoA-c0 → Acetyl-CoA-c0 + (4Z,7Z,10Z,13Z,16Z)-Docosapentaenoyl-CoA-c0  (c 8)
   Genes: HLX50_04290

46. 3-Hydroxypropionyl-CoA hydro-lyase
   3-Hydroxypropanoyl-CoA-c0 → Acrylyl-CoA-c0 + H2O-c0  (c 8)
   Genes: HLX50_09245

47. 3-Hydroxypropionyl-CoA hydro-lyase
   Acrylyl-CoA-c0 + H2O-c0 → 3-Hydroxypropanoyl-CoA-c0  (c 8)
   Genes: HLX50_07975

Genes: HLX50_08465, HLX50_19205, HLX50_02140, HLX50_04245, HLX50_07185, HLX50_08315, HLX50_16200, HLX50_09175, HLX50_09245, HLX50_05355, HLX50_09775, HLX50_10420, HLX50_18945, HLX50_19225, HLX50_02015, HLX50_07825, HLX50_08110, HLX50_14995, HLX50_23655, HLX50_08260, HLX50_21180, HLX50_21085, HLX50_08340, HLX50_08530, HLX50_11260, HLX50_17800, HLX50_11675, HLX50_11670, HLX50_22645, HLX50_21920, HLX50_12585, HLX50_12185, HLX50_20740, HLX50_12190, HLX50_04980, HLX50_15330, HLX50_16180, HLX50_07270, HLX50_07360, HLX50_04830, HLX50_07975, HLX50_07370, HLX50_09380, HLX50_07895, HLX50_19220, HLX50_12195, HLX50_07960, HLX50_06850, HLX50_04270, HLX50_22380, HLX50_00165, HLX50_10105, HLX50_04290